Path2Models BMID000000142083: Propanoate metabolism
Organism: Bacillus megaterium WSH-002
21 reactions and 30 genes.
The model assigns no subsystems; reactions are grouped by the KEGG pathway of their KEGG reaction, so a group may be only a fragment of its pathway. Arrows are two-way because the pipeline did not curate directions.

1. glycerone-phosphate phosphate-lyase (methylglyoxal-forming) (MNXR3520_i), EC 4.2.3.3
   methylglyoxal + phosphate ⇌ glycerone phosphate  (intracellular)
   Genes: BMWSH_3845

2. Acetyl-CoA:carbon-dioxide ligase (ADP-forming) (MNXR358_i), EC 6.4.1.2
   H(+) + malonyl-CoA(5-) + ADP + phosphate ⇌ acetyl-CoA(4-) + ATP + bicarbonate  (intracellular)
   Genes: BMWSH_0474 or BMWSH_0475 or BMWSH_0773 or BMWSH_0774 or BMWSH_0939 or BMWSH_2726

3. Propanoyl-CoA:carbon-dioxide ligase (ADP-forming) (MNXR4384_i), EC 6.4.1.3
   H(+) + (S)-methylmalonyl-CoA(5-) + ADP + phosphate ⇌ ATP + bicarbonate + propionyl-CoA(4-)  (intracellular)
   Genes: BMWSH_0808

4. (S)-Methylmalonate semialdehyde:NAD+ oxidoreductase (CoA-propanoylating) (MNXR3609_i), EC 1.2.1.27
   CoA + NAD(+) + (S)-methylmalonate semialdehyde ⇌ NADH(2-) + CO(2) + propionyl-CoA(4-)  (intracellular)
   Genes: BMWSH_0814 or BMWSH_4751

5. 3-Oxopropanoate:NAD+ oxidoreductase (decarboxylating, CoA-acetylating) (MNXR3607_i), EC 1.2.1.-, 1.2.1.18, 1.2.1.27
   CoA + 3-oxopropanoate + NAD(+) ⇌ NADH(2-) + CO(2) + acetyl-CoA(4-)  (intracellular)
   Genes: BMWSH_0814 or BMWSH_4751

6. Acetyl-CoA:acetyl-CoA C-acetyltransferase (MNXR341_i), EC 2.3.1.16, 2.3.1.9
   CoA + acetoacetyl-CoA(4-) ⇌ 2 acetyl-CoA(4-)  (intracellular)
   Genes: BMWSH_0096 or BMWSH_0825 or BMWSH_2711 or BMWSH_2863

7. 3-Oxopropanoate:NADP+ oxidoreductase (decarboxylating, CoA-acetylating) (MNXR5704_i), EC 1.2.1.-, 1.2.1.18
   CO(2) + acetyl-CoA(4-) + NADPH ⇌ CoA + 3-oxopropanoate + NADP(+)  (intracellular)
   Genes: BMWSH_0814 or BMWSH_4751

8. beta-alanine:2-oxoglutarate aminotransferase (MNXR32735_i), EC 2.6.1.19, 2.6.1.55
   3-oxopropanoate + L-glutamate ⇌ beta-alanine zwitterion + 2-oxoglutarate  (intracellular)
   Genes: BMWSH_1154 or BMWSH_2861 or BMWSH_4168 or BMWSH_4298

9. L-Alanine:3-oxopropanoate aminotransferase (MNXR738_i), EC 2.6.1.18
   3-oxopropanoate + L-alanine zwitterion ⇌ beta-alanine zwitterion + pyruvate  (intracellular)
   Genes: BMWSH_1154 or BMWSH_2861 or BMWSH_4168 or BMWSH_4298

10. 3-oxopropanoate:NADP+ oxidoreductase (CoA-malonylating) (MNXR8994_i), EC 1.2.1.-, 1.2.1.18, 1.2.1.75
   H(+) + malonyl-CoA(5-) + NADPH ⇌ CoA + 3-oxopropanoate + NADP(+)  (intracellular)
   Genes: BMWSH_0814 or BMWSH_4751

11. Acetoacetyl-CoA:acetate CoA-transferase (MNXR340_i), EC 2.8.3.8
   acetoacetate + acetyl-CoA(4-) ⇌ acetoacetyl-CoA(4-) + acetate  (intracellular)
   Genes: BMWSH_1182

12. 3-Oxopropanoate:NAD+ oxidoreductase (decarboxylating, CoA-acetylating) (MNXR15324_i), EC 1.2.1.18
   H(+) + NADH(2-) + (R)-methylmalonyl-CoA(5-) ⇌ CoA + NAD(+) + (S)-methylmalonate semialdehyde  (intracellular)
   Genes: BMWSH_0814 or BMWSH_4751

13. 2-Hydroxybutyrate:NAD+ oxidoreductase (MNXR96_i), EC 1.1.1.27
   H(+) + NADH(2-) + 2-oxobutanoate ⇌ 2-hydroxybutyrate + NAD(+)  (intracellular)
   Genes: BMWSH_4712

14. propanoyl-CoA:phosphate propanoyltransferase (MNXR4501_i), EC 2.3.1.8, 2.3.1.n10
   CoA + propanoyl phosphate ⇌ propionyl-CoA(4-) + phosphate  (intracellular)
   Genes: BMWSH_0077

15. Propionyladenylate:CoA propionyltransferase (MNXR5630_i), EC 6.2.1.1, 6.2.1.17
   H(+) + AMP + propionyl-CoA(4-) ⇌ CoA + propanoyl-AMP(1-)  (intracellular)
   Genes: BMWSH_0436 or BMWSH_2756

16. ATP:propanoate adenylyltransferase (MNXR5887_i), EC 2.8.3.1, 6.2.1.1, 6.2.1.17
   H(+) + ATP + propionate ⇌ diphosphate(3-) + propanoyl-AMP(1-)  (intracellular)
   Genes: BMWSH_0436 or BMWSH_2756

17. ATP:propanoate phosphotransferase (MNXR4375_i), EC 2.7.2.1, 2.7.2.15
   ATP + propionate ⇌ propanoyl phosphate + ADP  (intracellular)
   Genes: BMWSH_0456

18. Succinate:CoA ligase (ADP-forming) (MNXR4958_i), EC 6.2.1.4, 6.2.1.5
   ADP + phosphate + succinyl-CoA(5-) ⇌ CoA + succinate(2-) + ATP  (intracellular)
   Genes: BMWSH_1021 or BMWSH_1022

19. Succinate:CoA ligase (GDP-forming) (MNXR55927_i), EC 6.2.1.4
   H(+) + CoA + succinate(2-) + GTP ⇌ GDP(2-) + phosphate + succinyl-CoA(5-)  (intracellular)
   Genes: BMWSH_1021 or BMWSH_1022

20. (R)-Methylmalonyl-CoA CoA-carbonylmutase (MNXR3604_i), EC 5.4.99.2
   succinyl-CoA(5-) ⇌ (R)-methylmalonyl-CoA(5-)  (intracellular)
   Genes: BMWSH_0101 or BMWSH_0800 or BMWSH_0801

21. Methylmalonyl-CoA epimerase (MNXR3601_i), EC 5.1.99.1
   (R)-methylmalonyl-CoA(5-) ⇌ (S)-methylmalonyl-CoA(5-)  (intracellular)
   Genes: BMWSH_0807